One subsystem of Micrococcus_SEED_model (itsamit/GCM), a genome-scale metabolic model of Micrococcus luteus: 18 reactions and 6 genes.
The model file names no subsystems; reactions are grouped by the subsystem or pathway that their identifiers have in BiGG, VMH, KEGG or MetaCyc, so a group may be only a fragment of its pathway.

- NAD + (S)-3-Hydroxyhexadecanoyl-CoA ⇌ NADH + H+ + 3-Oxopalmitoyl-CoA in the cytosol_0. (S)-3-Hydroxyhexadecanoyl-CoA:NAD+ oxidoreductase (EC 1.1.1.211, 1.1.1.35), encoded by (unknown gene and (fig|6666666.1000594.peg.1243 or fig|6666666.1000594.peg.1985)) or fig|6666666.1000594.peg.1243 or fig|6666666.1000594.peg.1985.
- Acetyl-CoA + Myristoyl-CoA ⇌ CoA + 3-Oxopalmitoyl-CoA in the cytosol_0. myristoyl-CoA:acetylCoA C-myristoyltransferase (EC 2.3.1.155, 2.3.1.16), encoded by fig|6666666.1000594.peg.111 or fig|6666666.1000594.peg.2116 or fig|6666666.1000594.peg.1321.
- Acetyl-CoA + Hexanoyl-CoA ⇌ CoA + 3-Oxooctanoyl-CoA in the cytosol_0. Hexanoyl-CoA:acetyl-CoA C-acyltransferase (EC 2.3.1.16), encoded by fig|6666666.1000594.peg.111 or fig|6666666.1000594.peg.1321 or fig|6666666.1000594.peg.2116.
- NAD + (S)-Hydroxyoctanoyl-CoA ⇌ NADH + H+ + 3-Oxooctanoyl-CoA in the cytosol_0. (S)-Hydroxyoctanoyl-CoA:NAD+ oxidoreductase (EC 1.1.1.211, 1.1.1.35), encoded by (unknown gene and (fig|6666666.1000594.peg.1243 or fig|6666666.1000594.peg.1985)) or fig|6666666.1000594.peg.1985 or fig|6666666.1000594.peg.1243.
- (S)-Hydroxydecanoyl-CoA ⇌ H2O + (2E)-Decenoyl-CoA in the cytosol_0. (S)-Hydroxydecanoyl-CoA hydro-lyase (EC 4.2.1.17, 4.2.1.74), encoded by fig|6666666.1000594.peg.1985 or fig|6666666.1000594.peg.1318.
- (S)-3-Hydroxydodecanoyl-CoA ⇌ H2O + (2E)-Dodecenoyl-CoA in the cytosol_0. (S)-3-Hydroxydodecanoyl-CoA hydro-lyase (EC 4.2.1.17, 4.2.1.74), encoded by fig|6666666.1000594.peg.1985 or fig|6666666.1000594.peg.1318.
- NAD + (S)-3-Hydroxytetradecanoyl-CoA ⇌ NADH + H+ + 3-Oxotetradecanoyl-CoA in the cytosol_0. (S)-3-Hydroxytetradecanoyl-CoA:NAD+ oxidoreductase (EC 1.1.1.211, 1.1.1.35), encoded by (unknown gene and (fig|6666666.1000594.peg.1985 or fig|6666666.1000594.peg.1243)) or fig|6666666.1000594.peg.1985 or fig|6666666.1000594.peg.1243.
- Acetyl-CoA + Lauroyl-CoA ⇌ CoA + 3-Oxotetradecanoyl-CoA in the cytosol_0. Lauroyl-CoA:acetyl-CoA C-acyltransferase (EC 2.3.1.16), encoded by fig|6666666.1000594.peg.1321 or fig|6666666.1000594.peg.2116 or fig|6666666.1000594.peg.111.
- (S)-3-Hydroxyhexadecanoyl-CoA ⇌ H2O + (2E)-Hexadecenoyl-CoA in the cytosol_0. (S)-3-Hydroxyhexadecanoyl-CoA hydro-lyase (EC 4.2.1.17, 4.2.1.74), encoded by fig|6666666.1000594.peg.1985 or fig|6666666.1000594.peg.1318.
- NAD + (S)-Hydroxydecanoyl-CoA ⇌ NADH + H+ + 3-Oxodecanoyl-CoA in the cytosol_0. (S)-Hydroxydecanoyl-CoA:NAD+ oxidoreductase (EC 1.1.1.211, 1.1.1.35), encoded by ((fig|6666666.1000594.peg.1985 or fig|6666666.1000594.peg.1243) and unknown gene) or fig|6666666.1000594.peg.1985 or fig|6666666.1000594.peg.1243.
- Acetyl-CoA + Octanoyl-CoA ⇌ CoA + 3-Oxodecanoyl-CoA in the cytosol_0. Octanoyl-CoA:acetyl-CoA C-acyltransferase (EC 2.3.1.16), encoded by fig|6666666.1000594.peg.1321 or fig|6666666.1000594.peg.2116 or fig|6666666.1000594.peg.111.
- (S)-Hydroxyoctanoyl-CoA ⇌ H2O + (2E)-Octenoyl-CoA in the cytosol_0. (S)-Hydroxyoctanoyl-CoA hydro-lyase (EC 4.2.1.17, 4.2.1.74), encoded by fig|6666666.1000594.peg.1318 or fig|6666666.1000594.peg.1985.
- Acetyl-CoA + Decanoyl-CoA ⇌ CoA + 3-Oxododecanoyl-CoA in the cytosol_0. Decanoyl-CoA:acetyl-CoA C-acyltransferase (EC 2.3.1.16), encoded by fig|6666666.1000594.peg.1321 or fig|6666666.1000594.peg.2116 or fig|6666666.1000594.peg.111.
- NAD + (S)-3-Hydroxydodecanoyl-CoA ⇌ NADH + H+ + 3-Oxododecanoyl-CoA in the cytosol_0. (S)-3-Hydroxydodecanoyl-CoA:NAD+ oxidoreductase (EC 1.1.1.211, 1.1.1.35), encoded by ((fig|6666666.1000594.peg.1985 or fig|6666666.1000594.peg.1243) and unknown gene) or fig|6666666.1000594.peg.1985 or fig|6666666.1000594.peg.1243.
- NAD + (S)-3-Hydroxyacyl-CoA ⇌ NADH + H+ + 3-Oxoacyl-CoA in the cytosol_0. (3S)-3-Hydroxyacyl-CoA:NAD+ oxidoreductase (EC 1.1.1.-, 1.1.1.211, 1.1.1.35), encoded by fig|6666666.1000594.peg.1243 or fig|6666666.1000594.peg.1985.
- NAD + (S)-Hydroxyhexanoyl-CoA ⇌ NADH + H+ + 3-Oxohexanoyl-CoA in the cytosol_0. (S)-Hydroxyhexanoyl-CoA:NAD+ oxidoreductase (EC 1.1.1.211, 1.1.1.35), encoded by (unknown gene and (fig|6666666.1000594.peg.1985 or fig|6666666.1000594.peg.1243)) or fig|6666666.1000594.peg.1985 or fig|6666666.1000594.peg.1243.
- Acetyl-CoA + Butyryl-CoA ⇌ CoA + 3-Oxohexanoyl-CoA in the cytosol_0. butanoyl CoA acetyl CoA C butanoyltransferase (EC 2.3.1.16, 2.3.1.9), encoded by fig|6666666.1000594.peg.111 or fig|6666666.1000594.peg.2116 or fig|6666666.1000594.peg.1321 or fig|6666666.1000594.peg.1321 or fig|6666666.1000594.peg.111.
- (S)-3-Hydroxytetradecanoyl-CoA ⇌ H2O + (2E)-Tetradecenoyl-CoA in the cytosol_0. (S)-3-Hydroxytetradecanoyl-CoA hydro-lyase (EC 4.2.1.17, 4.2.1.74), encoded by fig|6666666.1000594.peg.1985 or fig|6666666.1000594.peg.1318.

Subsystem: Fatty acid elongation